One subsystem of Path2Models BMID000000140436, a genome-scale metabolic model of Brachyspira murdochii (strain ATCC 51284 / DSM 12563 / 56-150): 16 reactions and 17 genes.
The model assigns no subsystems; reactions are grouped by the KEGG pathway of their KEGG reaction, so a group may be only a fragment of its pathway. Arrows are two-way because the pipeline did not curate directions.

- H2O + nicotinamide ⇌ NH4(+) + nicotinate in the intracellular. Nicotinamide amidohydrolase (EC 3.5.1.19), encoded by Bmur_2683 or MetaCyc_GHIV_1399_MONOMER or MetaCyc_GHIV_1655_MONOMER or MetaCyc_GHIV_2725_MONOMER.
- H(+) + nicotinate + alpha-D-ribose 1-phosphate(2-) ⇌ beta-D-ribosylnicotinate + phosphate in the intracellular. Nicotinate D-ribonucleoside:orthophosphate ribosyltransferase (EC 2.4.2.1), encoded by Bmur_0295.
- H(+) + nicotinate + 5-phosphoribosyl diphosphate ⇌ diphosphate(3-) + nicotinate beta-D-ribonucleotide in the intracellular. Nicotinate D-ribonucleotide:diphosphate phosphoribosyltransferase (EC 2.4.2.11), encoded by Bmur_1944 or MetaCyc_GHIV_1975_MONOMER.
- H(+) + nicotinate beta-D-ribonucleotide + ATP ⇌ diphosphate(3-) + deamido-NAD(2-) in the intracellular. ATP:nicotinamide-nucleotide adenylyltransferase (EC 2.7.7.1, 2.7.7.18), encoded by Bmur_0489 or MetaCyc_GHIV_496_MONOMER.
- H2O + ATP + deamido-NAD(2-) + L-glutamine zwitterion ⇌ H(+) + diphosphate(3-) + AMP + NAD(+) + L-glutamate in the intracellular. Deamido-NAD+:L-glutamine amido-ligase (AMP-forming) (EC 6.3.1.5, 6.3.5.1), encoded by Bmur_0095 or MetaCyc_GHIV_98_MONOMER.
- H(+) + ATP + beta-nicotinamide D-ribonucleotide ⇌ diphosphate(3-) + NAD(+) in the intracellular. ATP:nicotinamide-nucleotide adenylyltransferase (EC 2.7.7.1, 2.7.7.18), encoded by Bmur_0489.
- H(+) + NADP(+) + ADP ⇌ ATP + NAD(+) in the intracellular. ATP:NAD+ 2'-phosphotransferase (EC 2.7.1.23), encoded by Bmur_2628 or MetaCyc_GHIV_2669_MONOMER.
- H(+) + diphosphate(3-) + AMP + NAD(+) ⇌ NH4(+) + ATP + deamido-NAD(2-) in the intracellular. deamido-NAD+:ammonia ligase (AMP-forming) (EC 6.3.1.5, 6.3.5.1), encoded by Bmur_0095 or MetaCyc_GHIV_98_MONOMER.
- NADPH + NAD(+) ⇌ NADH(2-) + NADP(+) in the intracellular. NADPH:NAD+ oxidoreductase (EC 1.6.1.1, 1.6.1.2), encoded by Bmur_2628.
- H2O + NADP(+) ⇌ NAD(+) + phosphate in the intracellular. NADP+ 2'-phosphohydrolase (EC 3.1.3.-), no gene assigned.
- H2O + NAD(+) ⇌ 2 H(+) + AMP + beta-nicotinamide D-ribonucleotide in the intracellular. NAD+ phosphohydrolase (EC 3.6.1.22, 3.6.1.9, 6.5.1.2), encoded by MetaCyc_GHIV_1012_MONOMER.
- H2O + beta-nicotinamide D-ribonucleotide ⇌ beta-nicotinamide D-riboside + phosphate in the intracellular. Nicotinamide ribonucleotide phosphohydrolase (EC 3.1.3.5), encoded by MetaCyc_GHIV_589_MONOMER or MetaCyc_GHIV_1012_MONOMER or MetaCyc_GHIV_2794_MONOMER.
- H(+) + nicotinamide + alpha-D-ribose 1-phosphate(2-) ⇌ beta-nicotinamide D-riboside + phosphate in the intracellular. N-Ribosylnicotinamide:orthophosphate ribosyltransferase (EC 2.4.2.1), encoded by Bmur_0295.
- 2 H(+) + 5-phosphoribosyl diphosphate + quinolinate(2-) ⇌ diphosphate(3-) + CO(2) + nicotinate beta-D-ribonucleotide in the intracellular. Nicotinate-nucleotide:pyrophosphate phosphoribosyltransferase (carboxylating) (EC 2.4.2.19), no gene assigned.
- H(+) + hydrogen peroxide + Iminoaspartate ⇌ dioxygen + L-aspartate(1-) in the intracellular. L-aspartate:oxygen oxidoreductase (EC 1.4.3.16), encoded by MetaCyc_GHIV_2598_MONOMER.
- Iminoaspartate + glycerone phosphate ⇌ 2 H2O + quinolinate(2-) + phosphate in the intracellular. glycerone phosphate:iminosuccinate alkyltransferase (cyclizing) (EC 2.5.1.72), no gene assigned.

Subsystem: Nicotinate and nicotinamide metabolism